# Nucleotide metabolism - Thiohalobacter thiocyanaticus
KEGG pathway ttc01232
Organism: Thiohalobacter thiocyanaticus (Prokaryotes > Bacteria > other Gammaproteobacteria > Thiohalobacter)
Projected from a reference pathway through KEGG orthologs, so not all of it need apply to this organism.
Class: Pathway map

Deoxyribonucleotide biosynthesis, ADP/GDP/CDP/UDP => dATP/dGTP/dCTP/dUTP (module M00053, complete in this genome):
1. ADP => dADP. dADP + Thioredoxin disulfide + H2O <=> Thioredoxin + ADP (R02017, EC 1.17.4.1). Catalysed by ribonucleoside-diphosphate reductase alpha chain: FOKN1_1136, FOKN1_2958; ribonucleoside-diphosphate reductase beta chain: FOKN1_1135.
2. dADP <=> dATP. ATP + dADP <=> ADP + dATP (R01137, EC 2.7.4.6). Catalysed by nucleoside-diphosphate kinase: FOKN1_1229.
3. New starting compound: GDP => dGDP. dGDP + Thioredoxin disulfide + H2O <=> GDP + Thioredoxin (R02019, EC 1.17.4.1). Catalysed by ribonucleoside-diphosphate reductase alpha chain: FOKN1_1136, FOKN1_2958; ribonucleoside-diphosphate reductase beta chain: FOKN1_1135.
4. dGDP <=> dGTP. ATP + dGDP <=> ADP + dGTP (R01857, EC 2.7.4.6). Catalysed by nucleoside-diphosphate kinase: FOKN1_1229.
5. New starting compound: CDP => dCDP. dCDP + Thioredoxin disulfide + H2O <=> Thioredoxin + CDP (R02024, EC 1.17.4.1). Catalysed by ribonucleoside-diphosphate reductase alpha chain: FOKN1_1136, FOKN1_2958; ribonucleoside-diphosphate reductase beta chain: FOKN1_1135.
6. dCDP <=> dCTP. ATP + dCDP <=> ADP + dCTP (R02326, EC 2.7.4.6). Catalysed by nucleoside-diphosphate kinase: FOKN1_1229.
7. New starting compound: UDP <=> dUDP. dUDP + Thioredoxin disulfide + H2O <=> Thioredoxin + UDP (R02018, EC 1.17.4.1). Catalysed by ribonucleoside-diphosphate reductase alpha chain: FOKN1_1136, FOKN1_2958; ribonucleoside-diphosphate reductase beta chain: FOKN1_1135.
8. dUDP <=> dUTP. ATP + dUDP <=> ADP + dUTP (R02331, EC 2.7.4.6). Catalysed by nucleoside-diphosphate kinase: FOKN1_1229.

Pyrimidine deoxyribonucleotide biosynthesis, UDP => dTTP (module M00938, complete in this genome):
1. UDP <=> dUDP. Reaction R02018 (FOKN1_1136, FOKN1_2958, FOKN1_1135), as in step 7 of module M00053.
2. dUDP <=> dUTP. Reaction R02331 (FOKN1_1229), as in step 8 of module M00053.
3. dUTP => dUMP. dUTP + H2O <=> dUMP + Diphosphate (R02100, EC 3.6.1.23). Catalysed by dUTP diphosphatase: FOKN1_3033.
4. dUMP => dTMP. dUMP + 5,10-Methylenetetrahydrofolate <=> Dihydrofolate + dTMP (R02101, EC 2.1.1.45). Catalysed by thymidylate synthase: FOKN1_2888.
5. dTMP => dTDP. ATP + dTMP <=> ADP + dTDP (R02094, EC 2.7.4.9). Catalysed by dTMP kinase: FOKN1_1847.
6. dTDP <=> dTTP. ATP + dTDP <=> ADP + dTTP (R02093, EC 2.7.4.6). Catalysed by nucleoside-diphosphate kinase: FOKN1_1229.

Guanine ribonucleotide biosynthesis, IMP => GDP,GTP (module M00050, complete in this genome):
1. IMP => Xanthosine 5'-phosphate. IMP + NAD+ + H2O <=> Xanthosine 5'-phosphate + NADH + H+ (R01130, EC 1.1.1.205). Catalysed by IMP dehydrogenase: FOKN1_1246.
2. Xanthosine 5'-phosphate => GMP. ATP + Xanthosine 5'-phosphate + Ammonia <=> AMP + Diphosphate + GMP (R01230, EC 6.3.5.2). Catalysed by GMP synthase (glutamine-hydrolysing): FOKN1_1247. Alternatively: ATP + Xanthosine 5'-phosphate + L-Glutamine + H2O <=> AMP + Diphosphate + GMP + L-Glutamate (R01231, EC 6.3.5.2). Catalysed by GMP synthase (glutamine-hydrolysing): FOKN1_1247.
3. GMP <=> GDP. ATP + GMP <=> ADP + GDP (R00332, EC 2.7.4.8). Catalysed by guanylate kinase: FOKN1_0051.
4. GDP <=> GTP. ATP + GDP <=> ADP + GTP (R00330, EC 2.7.4.6). Catalysed by nucleoside-diphosphate kinase: FOKN1_1229.

Pyrimidine ribonucleotide biosynthesis, UMP => UDP/UTP,CDP/CTP (module M00052, complete in this genome):
1. UMP <=> UDP. ATP + UMP <=> ADP + UDP (R00158, EC 2.7.4.22). Catalysed by uridylate kinase: FOKN1_2078.
2. UDP <=> UTP. ATP + UDP <=> ADP + UTP (R00156, EC 2.7.4.6). Catalysed by nucleoside-diphosphate kinase: FOKN1_1229.
3. UTP => CTP. ATP + UTP + Ammonia <=> ADP + Orthophosphate + CTP (R00571, EC 6.3.4.2). Catalysed by CTP synthase: FOKN1_2058. Alternatively: ATP + UTP + L-Glutamine + H2O <=> ADP + Orthophosphate + CTP + L-Glutamate (R00573, EC 6.3.4.2). Catalysed by CTP synthase: FOKN1_2058.
4. CTP <=> CDP. ATP + CDP <=> ADP + CTP (R00570, EC 2.7.4.6). Catalysed by nucleoside-diphosphate kinase: FOKN1_1229.

Adenine ribonucleotide biosynthesis, IMP => ADP,ATP (module M00049, complete in this genome):
1. IMP => N6-(1,2-Dicarboxyethyl)-AMP. GTP + IMP + L-Aspartate <=> GDP + Orthophosphate + N6-(1,2-Dicarboxyethyl)-AMP (R01135, EC 6.3.4.4). Catalysed by adenylosuccinate synthase: FOKN1_2492.
2. N6-(1,2-Dicarboxyethyl)-AMP => AMP. N6-(1,2-Dicarboxyethyl)-AMP <=> Fumarate + AMP (R01083, EC 4.3.2.2). Catalysed by adenylosuccinate lyase: FOKN1_1997.
3. AMP <=> ADP. ATP + AMP <=> 2 ADP (R00127, EC 2.7.4.3). Catalysed by adenylate kinase: FOKN1_0759, FOKN1_1730.
4. ADP <=> ATP. ATP + NDP <=> ADP + Nucleoside triphosphate (R00331, EC 2.7.4.6). Catalysed by nucleoside-diphosphate kinase: FOKN1_1229.

Adenine ribonucleotide degradation, AMP => Urate (module M00958, partly present):
1. AMP => IMP. Reaction R00181. No gene is listed for this step.
2. IMP => Inosine. IMP + H2O <=> Inosine + Orthophosphate (R01126, EC 3.1.3.5, 3.1.3.-). Catalysed by 5'-nucleotidase: FOKN1_1351; 5'/3'-nucleotidase: FOKN1_2041; GMP/IMP 5'-nucleotidase: FOKN1_0779.
3. From the substrate of step 1: AMP => Adenosine. AMP + H2O <=> Adenosine + Orthophosphate (R00183, EC 3.1.3.5). Catalysed by 5'-nucleotidase: FOKN1_1351; 5'/3'-nucleotidase: FOKN1_2041.
4. Adenosine => Inosine. Adenosine + H2O <=> Inosine + Ammonia (R01560, EC 3.5.4.4). Catalysed by purine-nucleoside/S-methyl-5'-thioadenosine phosphorylase / adenosine deaminase: FOKN1_2633.
5. Inosine <=> Hypoxanthine. Inosine + Orthophosphate <=> Hypoxanthine + alpha-D-Ribose 1-phosphate (R01863, EC 2.4.2.1). Catalysed by purine-nucleoside/S-methyl-5'-thioadenosine phosphorylase / adenosine deaminase: FOKN1_2633.
6. Hypoxanthine => Xanthine. Reaction R01768 or R01769. No gene is listed for this step.
7. Xanthine => Urate. Reaction R02103 or R02107. No gene is listed for this step.

Guanine ribonucleotide degradation, GMP => Urate (module M00959, partly present):
1. GMP => Guanosine. GMP + H2O <=> Guanosine + Orthophosphate (R01227, EC 3.1.3.5, 3.1.3.-). Catalysed by 5'-nucleotidase: FOKN1_1351; 5'/3'-nucleotidase: FOKN1_2041; GMP/IMP 5'-nucleotidase: FOKN1_0779.
2. Guanosine <=> Guanine. Guanosine + Orthophosphate <=> Guanine + alpha-D-Ribose 1-phosphate (R02147, EC 2.4.2.1). Catalysed by purine-nucleoside/S-methyl-5'-thioadenosine phosphorylase / adenosine deaminase: FOKN1_2633.
3. Guanine => Xanthine. Reaction R01676. No gene is listed for this step.
4. Xanthine => Urate. Reaction R02103 or R02107. No gene is listed for this step.

Further reactions:
  Hypoxanthine => IMP. IMP + Diphosphate <=> Hypoxanthine + 5-Phospho-alpha-D-ribose 1-diphosphate (R01132, EC 2.4.2.8). Catalysed by hypoxanthine phosphoribosyltransferase: FOKN1_2127.
  dGTP => Deoxyguanosine. dGTP + H2O <=> Deoxyguanosine + Triphosphate (R01856, EC 3.1.5.1). Catalysed by dGTPase: FOKN1_0075.
  dGMP => Deoxyguanosine. dGMP + H2O <=> Deoxyguanosine + Orthophosphate (R01968, EC 3.1.3.5). Catalysed by 5'-nucleotidase: FOKN1_1351; 5'/3'-nucleotidase: FOKN1_2041.
  Guanine => GMP. GMP + Diphosphate <=> Guanine + 5-Phospho-alpha-D-ribose 1-diphosphate (R01229, EC 2.4.2.8). Catalysed by hypoxanthine phosphoribosyltransferase: FOKN1_2127.
  dGMP <=> dGDP. ATP + dGMP <=> ADP + dGDP (R02090, EC 2.7.4.8). Catalysed by guanylate kinase: FOKN1_0051.
  Uracil => UMP. UMP + Diphosphate <=> Uracil + 5-Phospho-alpha-D-ribose 1-diphosphate (R00966, EC 2.4.2.9). Catalysed by pyrimidine operon attenuation protein / uracil phosphoribosyltransferase: FOKN1_3013.
  UMP => Uridine. UMP + H2O <=> Uridine + Orthophosphate (R00963, EC 3.1.3.5). Catalysed by 5'-nucleotidase: FOKN1_1351; 5'/3'-nucleotidase: FOKN1_2041.
  CMP => Cytidine. CMP + H2O <=> Cytidine + Orthophosphate (R00511, EC 3.1.3.5). Catalysed by 5'-nucleotidase: FOKN1_1351; 5'/3'-nucleotidase: FOKN1_2041.
  CMP <=> CDP. ATP + CMP <=> ADP + CDP (R00512, EC 2.7.4.25). Catalysed by CMP/dCMP kinase: FOKN1_2180.
  dUMP => dUDP. ATP + dUMP <=> ADP + dUDP (R02098, EC 2.7.4.9). Catalysed by dTMP kinase: FOKN1_1847.
  dUMP => Deoxyuridine. dUMP + H2O <=> Deoxyuridine + Orthophosphate (R02102, EC 3.1.3.5). Catalysed by 5'-nucleotidase: FOKN1_1351; 5'/3'-nucleotidase: FOKN1_2041.
  dCMP => Deoxycytidine. dCMP + H2O <=> Deoxycytidine + Orthophosphate (R01664, EC 3.1.3.5). Catalysed by 5'-nucleotidase: FOKN1_1351; 5'/3'-nucleotidase: FOKN1_2041.
  dCMP <=> dCDP. ATP + dCMP <=> ADP + dCDP (R01665, EC 2.7.4.25). Catalysed by CMP/dCMP kinase: FOKN1_2180.
  dCTP => dUTP. dCTP + H2O <=> dUTP + Ammonia (R02325, EC 3.5.4.13). Catalysed by dCTP deaminase: FOKN1_0974.
  dTMP => Thymidine. dTMP + H2O <=> Thymidine + Orthophosphate (R01569, EC 3.1.3.5). Catalysed by 5'-nucleotidase: FOKN1_1351; 5'/3'-nucleotidase: FOKN1_2041.
  Thymidine <=> Thymine. Thymidine + Orthophosphate <=> Thymine + 2-Deoxy-D-ribose 1-phosphate (R01570, EC 2.4.2.4). Catalysed by thymidine phosphorylase: FOKN1_2622.
  dTTP => dTMP. dTTP + H2O <=> dTMP + Diphosphate (R11323, EC 3.6.1.-). Catalysed by nucleoside triphosphate pyrophosphatase: FOKN1_0996.
  Adenosine <=> AMP. ATP + Adenosine <=> ADP + AMP (R00185, EC 2.7.1.20). Catalysed by adenosine kinase: FOKN1_2901.
  Adenosine <=> Adenine. Adenosine + Orthophosphate <=> Adenine + alpha-D-Ribose 1-phosphate (R01561, EC 2.4.2.1). Catalysed by purine-nucleoside/S-methyl-5'-thioadenosine phosphorylase / adenosine deaminase: FOKN1_2633.
  Xanthine => Xanthosine 5'-phosphate. Xanthosine 5'-phosphate + Diphosphate <=> Xanthine + 5-Phospho-alpha-D-ribose 1-diphosphate (R02142, EC 2.4.2.8). Catalysed by hypoxanthine phosphoribosyltransferase: FOKN1_2127.
  Xanthosine 5'-phosphate => Xanthosine. Xanthosine 5'-phosphate + H2O <=> Xanthosine + Orthophosphate (R02719, EC 3.1.3.5). Catalysed by 5'-nucleotidase: FOKN1_1351; 5'/3'-nucleotidase: FOKN1_2041.
  UTP => UMP. UTP + H2O <=> UMP + Diphosphate (R00662, EC 3.6.1.-). Catalysed by nucleoside triphosphate pyrophosphatase: FOKN1_0996.
  CTP => CMP. CTP + H2O <=> CMP + Diphosphate (R00515, EC 3.6.1.-). Catalysed by nucleoside triphosphate pyrophosphatase: FOKN1_0996.
  XTP => Xanthosine 5'-phosphate. XTP + H2O <=> Xanthosine 5'-phosphate + Diphosphate (R02720, EC 3.6.1.66). Catalysed by XTP/dITP diphosphohydrolase: FOKN1_0056.
  dIDP <=> dITP. ATP + dIDP <=> ADP + dITP (R03530, EC 2.7.4.6). Catalysed by nucleoside-diphosphate kinase: FOKN1_1229.
  dITP => 2'-Deoxyinosine 5'-phosphate. dITP + H2O <=> 2'-Deoxyinosine 5'-phosphate + Diphosphate (R03531, EC 3.6.1.66). Catalysed by XTP/dITP diphosphohydrolase: FOKN1_0056.
  2'-Deoxyinosine 5'-phosphate => Deoxyinosine. 2'-Deoxyinosine 5'-phosphate + H2O <=> Deoxyinosine + Orthophosphate (R12958, EC 3.1.3.5). Catalysed by 5'-nucleotidase: FOKN1_1351; 5'/3'-nucleotidase: FOKN1_2041.
  IDP <=> ITP. ATP + IDP <=> ADP + ITP (R00722, EC 2.7.4.6). Catalysed by nucleoside-diphosphate kinase: FOKN1_1229.
  dAMP <=> dADP. ATP + dAMP <=> ADP + dADP (R01547, EC 2.7.4.3). Catalysed by adenylate kinase: FOKN1_0759, FOKN1_1730.
  dAMP => Deoxyadenosine. dAMP + H2O <=> Deoxyadenosine + Orthophosphate (R02088, EC 3.1.3.5). Catalysed by 5'-nucleotidase: FOKN1_1351; 5'/3'-nucleotidase: FOKN1_2041.

Modules complete in this genome:
  Adenine ribonucleotide biosynthesis, IMP => ADP,ATP (M00049)
  Guanine ribonucleotide biosynthesis, IMP => GDP,GTP (M00050)
  Pyrimidine ribonucleotide biosynthesis, UMP => UDP/UTP,CDP/CTP (M00052)
  Deoxyribonucleotide biosynthesis, ADP/GDP/CDP/UDP => dATP/dGTP/dCTP/dUTP (M00053)
  Pyrimidine deoxyribonucleotide biosynthesis, UDP => dTTP (M00938)
